BiGGr 562_46745: Transport, Inner Membrane (part 2 of 3)
Organism: Escherichia coli (genome 562.46745)
365 reactions and 279 genes.
The model file names no subsystems; reactions are grouped by the subsystem or pathway that their identifiers have in BiGG, VMH, KEGG or MetaCyc, so a group may be only a fragment of its pathway.

- H2O [cytosol] + NMN(-) [periplasm] → hydron [cytosol] + nicotinamide [cytosol] + D-ribofuranose 5-phosphate(2-) [cytosol]. NMN transport via NMN glycohydrolase (periplasm) (EC 3.2.2.14), no gene assigned.
- ATP(4-) [cytosol] + H2O [cytosol] + thiamine(1+) [periplasm] → ADP(3-) [cytosol] + hydron [cytosol] + phosphate [cytosol] + thiamine(1+) [cytosol]. thiamine transport via ABC system (periplasm), encoded by JBPOLEAL_04599 and JBPOLEAL_04597 and JBPOLEAL_04598.
- phosphonatoenolpyruvate [cytosol] + alpha,alpha-trehalose [periplasm] → pyruvate [cytosol] + alpha,alpha-trehalose 6-phosphate(2-) [cytosol]. trehalose transport via PEP:Pyr PTS (periplasm) (EC 2.7.1.69), encoded by JBPOLEAL_01419 and JBPOLEAL_04810 and JBPOLEAL_01420 and JBPOLEAL_01421.
- ATP(4-) [cytosol] + H2O [cytosol] + D-xylopyranose [periplasm] → ADP(3-) [cytosol] + hydron [cytosol] + phosphate [cytosol] + D-xylopyranose [cytosol]. D-xylose transport via ABC system (periplasm), encoded by JBPOLEAL_00223 and JBPOLEAL_00225 and JBPOLEAL_00224.
- ATP(4-) [cytosol] + cob(I)alamin(1-) [periplasm] + H2O [cytosol] → ADP(3-) [cytosol] + cob(I)alamin(1-) [cytosol] + hydron [cytosol] + phosphate [cytosol]. Cob(1)alamin transport via ABC system (periplasm) (EC 3.6.3.33), encoded by JBPOLEAL_02271 and JBPOLEAL_04510 and JBPOLEAL_02269.
- N-acetyl-D-glucosamine [periplasm] + phosphonatoenolpyruvate [cytosol] → N-acetyl-D-glucosamine 6-phosphate(2-) [cytosol] + pyruvate [cytosol]. N-Acetyl-D-glucosamine transport via PEP:Pyr PTS  (periplasm), encoded by (JBPOLEAL_01420 and JBPOLEAL_01419 and JBPOLEAL_01421 and JBPOLEAL_03208) or (JBPOLEAL_01421 and JBPOLEAL_01420 and JBPOLEAL_03958).
- N-acetyl-D-mannosamine [periplasm] + phosphonatoenolpyruvate [cytosol] → N-acetyl-D-mannopyranosamine 6-phosphate(2-) [cytosol] + pyruvate [cytosol]. N-acetyl-D-mannosamine transport via PTS  (periplasm), encoded by JBPOLEAL_01421 and JBPOLEAL_02159 and JBPOLEAL_01420 and JBPOLEAL_02160 and JBPOLEAL_02158.
- meso-2,6-diaminopimelic acid dizwitterion [periplasm] + ATP(4-) [cytosol] + H2O [cytosol] → meso-2,6-diaminopimelic acid dizwitterion [cytosol] + ADP(3-) [cytosol] + hydron [cytosol] + phosphate [cytosol]. M-diaminopimelic acid ABC transport (periplasm), no gene assigned.
- acetate [periplasm] + sodium(1+) [periplasm] → acetate [cytosol] + sodium(1+) [cytosol]. Na+/Acetate symport (periplasm), encoded by JBPOLEAL_04986.
- dihydroxyacetone [periplasm] ⇌ dihydroxyacetone [cytosol]. Dihydroxyacetone transport via facilitated diffusion (periplasm), no gene assigned.
- L-ascorbic acid [periplasm] + phosphonatoenolpyruvate [cytosol] → L-ascorbate-6-phosphate [cytosol] + pyruvate [cytosol]. L-ascorbate transport via PEP:Pyr PTS (periplasm), encoded by JBPOLEAL_04854 and JBPOLEAL_04856 and JBPOLEAL_01421 and JBPOLEAL_01420 and JBPOLEAL_04855.
- L-aspartate(1-) [periplasm] + ATP(4-) [cytosol] + H2O [cytosol] → ADP(3-) [cytosol] + L-aspartate(1-) [cytosol] + hydron [cytosol] + phosphate [cytosol]. L-aspartate transport via ABC system (periplasm) (EC 3.6.3.21), encoded by JBPOLEAL_03978 and JBPOLEAL_03980 and JBPOLEAL_03977 and JBPOLEAL_03979.
- hypoxanthine [periplasm] ⇌ hypoxanthine [cytosol]. Hypoxanthine transport (periplasm), encoded by JBPOLEAL_04989 or JBPOLEAL_00930.
- nicotinate [periplasm] → nicotinate [cytosol]. Nicotinic acid uptake (periplasm), no gene assigned.
- (R)-carnitine [periplasm] + 4-(trimethylammonio)butanoate [cytosol] → (R)-carnitine [cytosol] + 4-(trimethylammonio)butanoate [periplasm]. Carnitine/butyrobetaine antiporter (periplasm), encoded by JBPOLEAL_04626.
- beta-D-fructofuranose [periplasm] + phosphonatoenolpyruvate [cytosol] → beta-D-fructofuranose 1-phosphate(2-) [cytosol] + pyruvate [cytosol]. D-fructose transport via PEP:Pyr PTS (periplasm), encoded by JBPOLEAL_01421 and JBPOLEAL_01664 and JBPOLEAL_01662 and JBPOLEAL_01420.
- phosphonatoenolpyruvate [cytosol] + D-glucitol [periplasm] → pyruvate [cytosol] + D-glucitol 6-phosphate(2-) [cytosol]. D-sorbitol transport via PEP:Pyr PTS (periplasm), encoded by JBPOLEAL_01420 and JBPOLEAL_01135 and JBPOLEAL_01136 and JBPOLEAL_01138 and JBPOLEAL_01421.
- ATP(4-) [cytosol] + butane-1-sulfonate [periplasm] + H2O [cytosol] → ADP(3-) [cytosol] + butane-1-sulfonate [cytosol] + hydron [cytosol] + phosphate [cytosol]. butanesulfonate transport via ABC system (periplasm), encoded by (JBPOLEAL_03644 and JBPOLEAL_03645 and JBPOLEAL_03642) or (JBPOLEAL_04255 and JBPOLEAL_04256 and JBPOLEAL_04254).
- ATP(4-) [cytosol] + ethanesulfonate [periplasm] + H2O [cytosol] → ADP(3-) [cytosol] + ethanesulfonate [cytosol] + hydron [cytosol] + phosphate [cytosol]. ethanesulfonate transport via ABC system (periplasm), encoded by JBPOLEAL_03644 and JBPOLEAL_03645 and JBPOLEAL_03642.
- ATP(4-) [cytosol] + H2O [cytosol] + sulfonatoacetate [periplasm] → ADP(3-) [cytosol] + hydron [cytosol] + phosphate [cytosol] + sulfonatoacetate [cytosol]. sulfoacetate transport via ABC system (periplasm), encoded by JBPOLEAL_03644 and JBPOLEAL_03645 and JBPOLEAL_03642.
- ATP(4-) [cytosol] + H2O [cytosol] + ferroheme b(2-) [cytosol] → ADP(3-) [cytosol] + hydron [cytosol] + ferroheme b(2-) [periplasm] + phosphate [cytosol]. protoheme transport via ABC system (periplasm) (EC 3.6.3.41), encoded by JBPOLEAL_01634 and JBPOLEAL_01633 and JBPOLEAL_01635 and JBPOLEAL_01632 and JBPOLEAL_01631.
- ATP(4-) [cytosol] + H2O [cytosol] + L-methionine (S)-S-oxide [periplasm] → ADP(3-) [cytosol] + hydron [cytosol] + L-methionine (S)-S-oxide [cytosol] + phosphate [cytosol]. L-methionine S-oxide transport via ABC system (periplasm), no gene assigned.
- ATP(4-) [cytosol] + H2O [cytosol] + isethionate [periplasm] → ADP(3-) [cytosol] + hydron [cytosol] + isethionate [cytosol] + phosphate [cytosol]. isethionate transport via ABC system (periplasm), encoded by (JBPOLEAL_04256 and JBPOLEAL_04255 and JBPOLEAL_04254) or (JBPOLEAL_03645 and JBPOLEAL_03644 and JBPOLEAL_03642).
- myo-inositol [periplasm] + sodium(1+) [periplasm] → myo-inositol [cytosol] + sodium(1+) [cytosol]. Na+/myo-inositol symporter (periplasm), encoded by JBPOLEAL_00060.
- ATP(4-) [cytosol] + H2O [cytosol] + L-methionine (R)-S-oxide [periplasm] → ADP(3-) [cytosol] + hydron [cytosol] + L-methionine (R)-S-oxide [cytosol] + phosphate [cytosol]. L-methionine R-oxide transport via ABC system (periplasm), no gene assigned.
- ATP(4-) [cytosol] + H2O [cytosol] + methanesulfonate [periplasm] → ADP(3-) [cytosol] + hydron [cytosol] + methanesulfonate [cytosol] + phosphate [cytosol]. methanesulfonate transport via ABC system (periplasm), encoded by JBPOLEAL_03645 and JBPOLEAL_03642 and JBPOLEAL_03644.
- ATP(4-) [cytosol] + H2O [cytosol] + maltose [periplasm] → ADP(3-) [cytosol] + hydron [cytosol] + maltose [cytosol] + phosphate [cytosol]. maltose transport via ABC system (periplasm) (EC 3.6.3.19), encoded by JBPOLEAL_05021 and JBPOLEAL_05018 and JBPOLEAL_05022 and JBPOLEAL_05020.
- Maltohexaose [periplasm] + ATP(4-) [cytosol] + H2O [cytosol] → Maltohexaose [cytosol] + ADP(3-) [cytosol] + hydron [cytosol] + phosphate [cytosol]. Maltohexaose transport via ABC system (periplasm), encoded by JBPOLEAL_05020 and JBPOLEAL_05022 and JBPOLEAL_05021 and JBPOLEAL_05018.
- Maltopentaose [periplasm] + ATP(4-) [cytosol] + H2O [cytosol] → Maltopentaose [cytosol] + ADP(3-) [cytosol] + hydron [cytosol] + phosphate [cytosol]. Maltopentaose transport via ABC system (periplasm), encoded by JBPOLEAL_05018 and JBPOLEAL_05022 and JBPOLEAL_05021 and JBPOLEAL_05020.
- Maltotriose [periplasm] + ATP(4-) [cytosol] + H2O [cytosol] → Maltotriose [cytosol] + ADP(3-) [cytosol] + hydron [cytosol] + phosphate [cytosol]. Maltotriose transport via ABC system (periplasm), encoded by JBPOLEAL_05020 and JBPOLEAL_05018 and JBPOLEAL_05021 and JBPOLEAL_05022.
- Maltotetraose [periplasm] + ATP(4-) [cytosol] + H2O [cytosol] → Maltotetraose [cytosol] + ADP(3-) [cytosol] + hydron [cytosol] + phosphate [cytosol]. Maltotetraose transport via ABC system (periplasm), encoded by JBPOLEAL_05021 and JBPOLEAL_05022 and JBPOLEAL_05020 and JBPOLEAL_05018.
- alpha-D-mannose 6-phosphate(2-) [periplasm] + 2 phosphate [cytosol] → alpha-D-mannose 6-phosphate(2-) [cytosol] + 2 phosphate [periplasm]. Mannose-6-phosphate transport via phosphate antiport (periplasm), encoded by JBPOLEAL_00077.
- Coprogen [periplasm] + ATP(4-) [cytosol] + H2O [cytosol] → Coprogen [cytosol] + ADP(3-) [cytosol] + hydron [cytosol] + phosphate [cytosol]. Coprogen transport via ABC system (periplasm), encoded by JBPOLEAL_04517 and JBPOLEAL_04515 and JBPOLEAL_04516.
- ATP(4-) [cytosol] + cobinamide [periplasm] + H2O [cytosol] → ADP(3-) [cytosol] + cobinamide [cytosol] + hydron [cytosol] + phosphate [cytosol]. Cobinamide transport via ABC system (uptake, periplasm) (EC 3.6.3.33), encoded by JBPOLEAL_02269 and JBPOLEAL_04510 and JBPOLEAL_02271.
- D-mannitol [periplasm] + phosphonatoenolpyruvate [cytosol] → D-mannitol 1-phosphate(2-) [cytosol] + pyruvate [cytosol]. mannitol transport via PEP:Pyr PTS (periplasm), encoded by (JBPOLEAL_01421 and JBPOLEAL_00200 and JBPOLEAL_01420) or (JBPOLEAL_01421 and JBPOLEAL_00878 and JBPOLEAL_00879 and JBPOLEAL_01420) or (JBPOLEAL_01421 and JBPOLEAL_01135 and JBPOLEAL_01138 and JBPOLEAL_01136 and JBPOLEAL_01420).
- NMN(-) [periplasm] → NMN(-) [cytosol]. NMN permease (periplasm), encoded by JBPOLEAL_03881.
- sodium(1+) [periplasm] + (R)-pantothenate [periplasm] → sodium(1+) [cytosol] + (R)-pantothenate [cytosol]. Pantothenate sodium symporter (periplasm), encoded by JBPOLEAL_00566.
- D-Methionine [periplasm] + ATP(4-) [cytosol] + H2O [cytosol] → D-Methionine [cytosol] + ADP(3-) [cytosol] + hydron [cytosol] + phosphate [cytosol]. D-methionine transport via ABC system (periplasm), encoded by JBPOLEAL_04470 and JBPOLEAL_04469 and JBPOLEAL_04471.
- ATP(4-) [cytosol] + H2O [cytosol] + L-proline [periplasm] → ADP(3-) [cytosol] + hydron [cytosol] + phosphate [cytosol] + L-proline [cytosol]. L-proline transport via ABC system (periplasm), encoded by JBPOLEAL_01162 and JBPOLEAL_01161 and JBPOLEAL_01160.
- sodium(1+) [periplasm] + L-proline [periplasm] → sodium(1+) [cytosol] + L-proline [cytosol]. Na+/Proline-L symporter (periplasm), encoded by JBPOLEAL_03407.
- ATP(4-) [cytosol] + H2O [cytosol] + 1,4-butanediammonium [periplasm] → ADP(3-) [cytosol] + hydron [cytosol] + phosphate [cytosol] + 1,4-butanediammonium [cytosol]. putrescine transport via ABC system (periplasm) (EC 3.6.3.31), encoded by (JBPOLEAL_03728 and JBPOLEAL_03727 and JBPOLEAL_03725 and JBPOLEAL_03726) or (JBPOLEAL_02656 and JBPOLEAL_02654 and JBPOLEAL_02655 and JBPOLEAL_02653) or (JBPOLEAL_03121 and JBPOLEAL_03120 and JBPOLEAL_03187 and JBPOLEAL_03188).
- cobamamide [periplasm] + ATP(4-) [cytosol] + H2O [cytosol] → cobamamide [cytosol] + ADP(3-) [cytosol] + hydron [cytosol] + phosphate [cytosol]. Adenosylcobalamin transport via ABC system (periplasm), encoded by JBPOLEAL_02271 and JBPOLEAL_04510 and JBPOLEAL_02269.
- ATP(4-) [cytosol] + (R)-carnitine [periplasm] + H2O [cytosol] → ADP(3-) [cytosol] + (R)-carnitine [cytosol] + hydron [cytosol] + phosphate [cytosol]. L-carnitine transport via ABC system (periplasm), encoded by JBPOLEAL_01160 and JBPOLEAL_01162 and JBPOLEAL_01161.
- ATP(4-) [cytosol] + (E)-4-(trimethylammonio)but-2-enoate [periplasm] + H2O [cytosol] → ADP(3-) [cytosol] + (E)-4-(trimethylammonio)but-2-enoate [cytosol] + hydron [cytosol] + phosphate [cytosol]. crotonobetaine transport via ABC system (periplasm), encoded by JBPOLEAL_01161 and JBPOLEAL_01162 and JBPOLEAL_01160.
- ATP(4-) [cytosol] + H2O [cytosol] + D-ribofuranose [periplasm] → ADP(3-) [cytosol] + hydron [cytosol] + phosphate [cytosol] + D-ribofuranose [cytosol]. D-ribose transport via ABC system (periplasm) (EC 3.6.3.17), encoded by (JBPOLEAL_04820 and JBPOLEAL_04822 and JBPOLEAL_04821 and JBPOLEAL_04819) or (JBPOLEAL_05325 and JBPOLEAL_05324 and JBPOLEAL_05326 and JBPOLEAL_05327).
- sn-glycerol 3-phosphate(2-) [periplasm] + phosphate [cytosol] → sn-glycerol 3-phosphate(2-) [cytosol] + phosphate [periplasm]. Glycerol-3-phosphate : phosphate antiporter (periplasm), encoded by JBPOLEAL_01594.
- glycolate [periplasm] + sodium(1+) [periplasm] → glycolate [cytosol] + sodium(1+) [cytosol]. glycolate transport via sodium symport (periplasm), encoded by JBPOLEAL_04986.
- glycerol [cytosol] ⇌ glycerol [periplasm]. glycerol transport via channel (periplasm), encoded by JBPOLEAL_05142.
- H2O [periplasm] ⇌ H2O [cytosol]. H2O transport via diffusion (periplasm), encoded by JBPOLEAL_03701.
- ATP(4-) [cytosol] + L-glutamine [periplasm] + H2O [cytosol] → ADP(3-) [cytosol] + L-glutamine [cytosol] + hydron [cytosol] + phosphate [cytosol]. L-glutamine transport via ABC system (periplasm) (EC 3.6.3.21), encoded by JBPOLEAL_03775 and JBPOLEAL_03777 and JBPOLEAL_03776.
- ATP(4-) [cytosol] + L-glutamate(1-) [periplasm] + H2O [cytosol] → ADP(3-) [cytosol] + L-glutamate(1-) [cytosol] + hydron [cytosol] + phosphate [cytosol]. L-glutamate transport via ABC system (periplasm) (EC 3.6.3.21), encoded by JBPOLEAL_03979 and JBPOLEAL_03977 and JBPOLEAL_03978 and JBPOLEAL_03980.
- ATP(4-) [cytosol] + H2O [cytosol] + L-histidine zwitterion [periplasm] → ADP(3-) [cytosol] + hydron [cytosol] + L-histidine zwitterion [cytosol] + phosphate [cytosol]. L-histidine transport via ABC system (periplasm) (EC 3.6.3.21), encoded by JBPOLEAL_01527 and JBPOLEAL_01528 and JBPOLEAL_01526 and JBPOLEAL_01525.
- L-glutamate(1-) [periplasm] + sodium(1+) [periplasm] → L-glutamate(1-) [cytosol] + sodium(1+) [cytosol]. Na+/glutamate symport (periplasm), encoded by JBPOLEAL_00145.
- D-glyceraldehyde [periplasm] ⇌ D-glyceraldehyde [cytosol]. Glyceraldehyde facilitated diffusion (periplasm), encoded by JBPOLEAL_05142.
- 1,4-alpha-D-glucan [periplasm] + ATP(4-) [cytosol] + H2O [cytosol] → 1,4-alpha-D-glucan [cytosol] + ADP(3-) [cytosol] + hydron [cytosol] + phosphate [cytosol]. 1,4-alpha-D-glucan transport via ABC system (periplasm), encoded by JBPOLEAL_05022 and JBPOLEAL_05020 and JBPOLEAL_05018 and JBPOLEAL_05021.
- D-glucopyranose [periplasm] + phosphonatoenolpyruvate [cytosol] → D-glucopyranose 6-phosphate(2-) [cytosol] + pyruvate [cytosol]. D-glucose transport via PEP:Pyr PTS (periplasm), encoded by (JBPOLEAL_02363 and JBPOLEAL_01421 and JBPOLEAL_01419 and JBPOLEAL_01420) or (JBPOLEAL_03208 and JBPOLEAL_01420 and JBPOLEAL_01421 and JBPOLEAL_01419) or (JBPOLEAL_02158 and JBPOLEAL_01421 and JBPOLEAL_02159 and JBPOLEAL_02160 and JBPOLEAL_01420).
- carbamimidic acid [periplasm] ⇌ carbamimidic acid [cytosol]. Urea transport via facilitate diffusion (periplasm), encoded by JBPOLEAL_05142.
- ATP(4-) [cytosol] + sn-glycerol 3-phosphate(2-) [periplasm] + H2O [cytosol] → ADP(3-) [cytosol] + sn-glycerol 3-phosphate(2-) [cytosol] + hydron [cytosol] + phosphate [cytosol]. sn-Glycerol 3-phosphate transport via ABC system (periplasm) (EC 3.6.3.20), encoded by JBPOLEAL_00385 and JBPOLEAL_00386 and JBPOLEAL_00384 and JBPOLEAL_00387.
- N-Acetylmuramate [periplasm] + phosphonatoenolpyruvate [cytosol] → N-acetyl-beta-muramate 6-phosphate [cytosol] + pyruvate [cytosol]. N-acetylmuramate transport via PEP:Pyr PTS (periplasm), encoded by JBPOLEAL_01419 and JBPOLEAL_01420 and JBPOLEAL_01421 and JBPOLEAL_01408.
- ATP(4-) [cytosol] + alpha-D-galactose [periplasm] + H2O [cytosol] → ADP(3-) [cytosol] + alpha-D-galactose [cytosol] + hydron [cytosol] + phosphate [cytosol]. D-galactose transport via ABC system (periplasm) (EC 3.6.3.17), encoded by (JBPOLEAL_01683 and JBPOLEAL_01682 and JBPOLEAL_01681) or (JBPOLEAL_04822 and JBPOLEAL_04820 and JBPOLEAL_04821 and JBPOLEAL_04819).
- Aerobactin [periplasm] + ATP(4-) [cytosol] + H2O [cytosol] → Aerobactin [cytosol] + ADP(3-) [cytosol] + hydron [cytosol] + phosphate [cytosol]. Aerobactin transport via ABC system (periplasm), encoded by JBPOLEAL_04517 and JBPOLEAL_04515 and JBPOLEAL_04516.
- arsenite(3-) [cytosol] + ATP(4-) [cytosol] + H2O [cytosol] → ADP(3-) [cytosol] + arsenite(3-) [periplasm] + hydron [cytosol] + phosphate [cytosol]. arsenite efflux via ATP hydrolysis (periplasm) (EC 3.6.3.16), encoded by JBPOLEAL_00307.
- cellobiose [extracellular space] + phosphonatoenolpyruvate [cytosol] → 6-phosphonato-beta-D-glucosyl-(1->4)-D-glucose(2-) [cytosol] + pyruvate [cytosol]. cellobiose transport via PEP:Pyr PTS, encoded by (JBPOLEAL_01124 and JBPOLEAL_01420 and JBPOLEAL_01421) or (JBPOLEAL_01420 and (JBPOLEAL_02243 and JBPOLEAL_02244 and JBPOLEAL_02245) and JBPOLEAL_01421).
- D-mannopyranose [periplasm] + phosphonatoenolpyruvate [cytosol] → alpha-D-mannose 6-phosphate(2-) [cytosol] + pyruvate [cytosol]. D-mannose transport via PEP:Pyr PTS (periplasm), encoded by JBPOLEAL_02158 and JBPOLEAL_02159 and JBPOLEAL_02160 and JBPOLEAL_01420 and JBPOLEAL_01421.
- maltose [periplasm] + phosphonatoenolpyruvate [cytosol] → alpha-maltose 6'-phosphate(2-) [cytosol] + pyruvate [cytosol]. maltose transport via PEP:Pyr PTS (periplasm), encoded by JBPOLEAL_02363 and JBPOLEAL_01419 and JBPOLEAL_01421 and JBPOLEAL_01420.
- ATP(4-) [cytosol] + D-cysteine zwitterion [periplasm] + H2O [cytosol] → ADP(3-) [cytosol] + D-cysteine zwitterion [cytosol] + hydron [cytosol] + phosphate [cytosol]. D-cysteine uptake via ABC system (periplasm), no gene assigned.
- ATP(4-) [cytosol] + D-glucopyranose [periplasm] + H2O [cytosol] → ADP(3-) [cytosol] + D-glucopyranose [cytosol] + hydron [cytosol] + phosphate [cytosol]. D-glucose transport via ABC system (periplasm) (EC 3.6.3.17), encoded by JBPOLEAL_01682 and JBPOLEAL_01683 and JBPOLEAL_01681.
- O-acetyl-L-serine [cytosol] → O-acetyl-L-serine [periplasm]. O-Acetyl-L-serine export via facilitated transport, encoded by JBPOLEAL_01260 or JBPOLEAL_02553.
- 2-Acyl-sn-glycero-3-phosphoethanolamine (n-C12:0) [periplasm] → 2-Acyl-sn-glycero-3-phosphoethanolamine (n-C12:0) [cytosol]. 2-Acyl-sn-glycero-3-phosphoethanolamine (n-C12:0) transporter via facilitated diffusion (periplasm), encoded by JBPOLEAL_00998.
- ATP(4-) [cytosol] + sn-glycero-3-phosphoglycerol(1-) [periplasm] + H2O [cytosol] → ADP(3-) [cytosol] + sn-glycero-3-phosphoglycerol(1-) [cytosol] + hydron [cytosol] + phosphate [cytosol]. sn-glycerol-3-phosphoglycerol transport via ABC system (periplasm), encoded by JBPOLEAL_00387 and JBPOLEAL_00386 and JBPOLEAL_00384 and JBPOLEAL_00385.
- ATP(4-) [cytosol] + 1-(sn-glycero-3-O-phosphonato)-1D-myo-inositol [periplasm] + H2O [cytosol] → ADP(3-) [cytosol] + 1-(sn-glycero-3-O-phosphonato)-1D-myo-inositol [cytosol] + hydron [cytosol] + phosphate [cytosol]. sn-glycerol-3-phosphoethanolamine transport via ABC system (periplasm), encoded by JBPOLEAL_00387 and JBPOLEAL_00386 and JBPOLEAL_00384 and JBPOLEAL_00385.
- ATP(4-) [cytosol] + sn-glycero-3-phosphoserine(1-) [periplasm] + H2O [cytosol] → ADP(3-) [cytosol] + sn-glycero-3-phosphoserine(1-) [cytosol] + hydron [cytosol] + phosphate [cytosol]. sn-glycerol-3-phosphoserine transport via ABC system (periplasm), encoded by JBPOLEAL_00387 and JBPOLEAL_00386 and JBPOLEAL_00384 and JBPOLEAL_00385.
- 2-dodecanoyl-sn-glycerol 3-phosphate [periplasm] → 2-dodecanoyl-sn-glycerol 3-phosphate [cytosol]. 2-Acyl-sn-glycero-3-phosphatidate (n-C12:0) transporter via facilitated diffusion (periplasm), encoded by JBPOLEAL_00998.
- 2-Acyl-sn-glycero-3-phosphoglycerol (n-C18:0) [periplasm] → 2-Acyl-sn-glycero-3-phosphoglycerol (n-C18:0) [cytosol]. 2-Acyl-sn-glycero-3-phosphoglycerol (n-C18:0) transporter via facilitated diffusion (periplasm), encoded by JBPOLEAL_00998.
- 2-Acyl-sn-glycero-3-phosphoglycerol (n-C14:1) [periplasm] → 2-Acyl-sn-glycero-3-phosphoglycerol (n-C14:1) [cytosol]. 2-Acyl-sn-glycero-3-phosphoglycerol (n-C14:1) transporter via facilitated diffusion (periplasm), encoded by JBPOLEAL_00998.
- 2-Acyl-sn-glycero-3-phosphoglycerol (n-C16:1) [periplasm] → 2-Acyl-sn-glycero-3-phosphoglycerol (n-C16:1) [cytosol]. 2-Acyl-sn-glycero-3-phosphoglycerol (n-C16:1) transporter via facilitated diffusion (periplasm), encoded by JBPOLEAL_00998.
- 2-Acyl-sn-glycero-3-phosphoglycerol (n-C18:1) [periplasm] → 2-Acyl-sn-glycero-3-phosphoglycerol (n-C18:1) [cytosol]. 2-Acyl-sn-glycero-3-phosphoglycerol (n-C18:1) transporter via facilitated diffusion (periplasm), encoded by JBPOLEAL_00998.
- Phosphatidylglycerol (dihexadec-9-enoyl, n-C16:1) [cytosol] + ATP(4-) [cytosol] + H2O [cytosol] → Phosphatidylglycerol (dihexadec-9-enoyl, n-C16:1) [periplasm] + ADP(3-) [cytosol] + hydron [cytosol] + phosphate [cytosol]. Phosphatidylglycerol transport via ABC system (n-C16:1, periplasm), encoded by JBPOLEAL_03664.
- Phosphatidylglycerophosphate (didodecanoyl, n-C12:0) [cytosol] + ATP(4-) [cytosol] + H2O [cytosol] → Phosphatidylglycerophosphate (didodecanoyl, n-C12:0) [periplasm] + ADP(3-) [cytosol] + hydron [cytosol] + phosphate [cytosol]. Phosphatidylglycerophosphate transport via ABC system (n-C12:0, periplasm), encoded by JBPOLEAL_03664.
- Phosphatidylglycerophosphate (dihexadec-9-enoyl, n-C16:1) [cytosol] + ATP(4-) [cytosol] + H2O [cytosol] → Phosphatidylglycerophosphate (dihexadec-9-enoyl, n-C16:1) [periplasm] + ADP(3-) [cytosol] + hydron [cytosol] + phosphate [cytosol]. Phosphatidylglycerophosphate transport via ABC system (n-C16:1, periplasm), encoded by JBPOLEAL_03664.
- Phosphatidylglycerophosphate (dioctadec-11-enoyl, n-C18:1) [cytosol] + ATP(4-) [cytosol] + H2O [cytosol] → Phosphatidylglycerophosphate (dioctadec-11-enoyl, n-C18:1) [periplasm] + ADP(3-) [cytosol] + hydron [cytosol] + phosphate [cytosol]. Phosphatidylglycerophosphate transport via ABC system (n-C18:1, periplasm), encoded by JBPOLEAL_03664.
- 1,2-didodecanoyl-sn-glycerol 3-phosphate [cytosol] + ATP(4-) [cytosol] + H2O [cytosol] → 1,2-didodecanoyl-sn-glycerol 3-phosphate [periplasm] + ADP(3-) [cytosol] + hydron [cytosol] + phosphate [cytosol]. Phosphatidate transport via ABC system (n-C12:0, periplasm), encoded by JBPOLEAL_03664.
- ATP(4-) [cytosol] + H2O [cytosol] + 1,2-dihexadecanoyl-sn-glycerol-3-phosphate(2-) [cytosol] → ADP(3-) [cytosol] + hydron [cytosol] + 1,2-dihexadecanoyl-sn-glycerol-3-phosphate(2-) [periplasm] + phosphate [cytosol]. phosphatidate transport via ABC system (n-C16:0, periplasm), encoded by JBPOLEAL_03664.
- D-alanyl-D-alanine zwitterion [periplasm] + ATP(4-) [cytosol] + H2O [cytosol] → ADP(3-) [cytosol] + D-alanyl-D-alanine zwitterion [cytosol] + hydron [cytosol] + phosphate [cytosol]. D-alanyl-D-alanine (DalaDala) transport via ABC system (periplasm), encoded by (JBPOLEAL_00253 and JBPOLEAL_00255 and JBPOLEAL_00254 and JBPOLEAL_00257 and JBPOLEAL_00256) or (JBPOLEAL_02601 and JBPOLEAL_02602 and JBPOLEAL_02605 and JBPOLEAL_02603 and JBPOLEAL_02604).
- ATP(4-) [cytosol] + glycerophosphatidylethanolamine [periplasm] + H2O [cytosol] → ADP(3-) [cytosol] + glycerophosphatidylethanolamine [cytosol] + hydron [cytosol] + phosphate [cytosol]. sn-glycerol-3-phosphoethanolamine transport via ABC system (periplasm), encoded by JBPOLEAL_00387 and JBPOLEAL_00386 and JBPOLEAL_00384 and JBPOLEAL_00385.
- ATP(4-) [cytosol] + choline alfoscerate [periplasm] + H2O [cytosol] → ADP(3-) [cytosol] + choline alfoscerate [cytosol] + hydron [cytosol] + phosphate [cytosol]. sn-glycerol-3-phosphocholine transport via ABC system (periplasm), encoded by JBPOLEAL_00387 and JBPOLEAL_00386 and JBPOLEAL_00384 and JBPOLEAL_00385.
- 1,2-dioctadec-11-enoyl-sn-glycerol 3-phosphate [cytosol] + ATP(4-) [cytosol] + H2O [cytosol] → 1,2-dioctadec-11-enoyl-sn-glycerol 3-phosphate [periplasm] + ADP(3-) [cytosol] + hydron [cytosol] + phosphate [cytosol]. Phosphatidate transport via ABC system (n-C18:1, periplasm), encoded by JBPOLEAL_03664.
- 1,2-di-(7Z-tetradecenoyl)-sn-glycerol [periplasm] → 1,2-di-(7Z-tetradecenoyl)-sn-glycerol [cytosol]. 1,2 diacylglycerol transport via flipping (periplasm to cytoplasm, n-C14:1), no gene assigned.
- ATP(4-) [cytosol] + H2O [cytosol] + L-prolinylglycine zwitterion [periplasm] → ADP(3-) [cytosol] + hydron [cytosol] + phosphate [cytosol] + L-prolinylglycine zwitterion [cytosol]. L-Prolinylglycine (Pro-Gly) transport via ABC system (periplasm), encoded by JBPOLEAL_00253 and JBPOLEAL_00255 and JBPOLEAL_00257 and JBPOLEAL_00256 and JBPOLEAL_00254.
- 2-Acyl-sn-glycero-3-phosphoglycerol (n-C14:0) [periplasm] → 2-Acyl-sn-glycero-3-phosphoglycerol (n-C14:0) [cytosol]. 2-Acyl-sn-glycero-3-phosphoglycerol (n-C14:0) transporter via facilitated diffusion (periplasm), encoded by JBPOLEAL_00998.
- 2-Acyl-sn-glycero-3-phosphoglycerol (n-C16:0) [periplasm] → 2-Acyl-sn-glycero-3-phosphoglycerol (n-C16:0) [cytosol]. 2-Acyl-sn-glycero-3-phosphoglycerol (n-C16:0) transporter via facilitated diffusion (periplasm), encoded by JBPOLEAL_00998.
- Phosphatidylglycerol (dihexadecanoyl, n-C16:0) [cytosol] + ATP(4-) [cytosol] + H2O [cytosol] → Phosphatidylglycerol (dihexadecanoyl, n-C16:0) [periplasm] + ADP(3-) [cytosol] + hydron [cytosol] + phosphate [cytosol]. Phosphatidylglycerol transport via ABC system (n-C16:0, periplasm), encoded by JBPOLEAL_03664.
- beta-D-fructofuranose [periplasm] + phosphonatoenolpyruvate [cytosol] → beta-D-fructofuranose 6-phosphate(2-) [cytosol] + pyruvate [cytosol]. Fructose transport via PEP:Pyr PTS (f6p generating) (periplasm), encoded by JBPOLEAL_02159 and JBPOLEAL_02160 and JBPOLEAL_01420 and JBPOLEAL_02158 and JBPOLEAL_01421.
- Phosphatidylglycerophosphate (ditetradecanoyl, n-C14:0) [cytosol] + ATP(4-) [cytosol] + H2O [cytosol] → Phosphatidylglycerophosphate (ditetradecanoyl, n-C14:0) [periplasm] + ADP(3-) [cytosol] + hydron [cytosol] + phosphate [cytosol]. Phosphatidylglycerophosphate transport via ABC system (n-C14:0, periplasm), encoded by JBPOLEAL_03664.
- D-glucopyranose 6-phosphate(2-) [periplasm] + 2 phosphate [cytosol] → D-glucopyranose 6-phosphate(2-) [cytosol] + 2 phosphate [periplasm]. Glucose-6-phosphate transport via phosphate antiport (periplasm), encoded by JBPOLEAL_00077.
- (S)-propane-1,2-diol [periplasm] ⇌ (S)-propane-1,2-diol [cytosol]. (S)-Propane-1,2-diol facilitated transport (periplasm), no gene assigned.
- 2-ammonio-2-deoxy-D-glucopyranose [periplasm] + phosphonatoenolpyruvate [cytosol] → alpha-D-glucosamine 6-phosphate(1-) [cytosol] + pyruvate [cytosol]. D-glucosamine transport via PEP:Pyr PTS (periplasm), encoded by JBPOLEAL_01421 and JBPOLEAL_01420 and JBPOLEAL_02158 and JBPOLEAL_02160 and JBPOLEAL_02159.
- (R)-propane-1,2-diol [periplasm] ⇌ (R)-propane-1,2-diol [cytosol]. (R)-Propane-1,2-diol facilitated transport (periplasm), no gene assigned.
- ATP(4-) [cytosol] + H2O [cytosol] + (KDO)2-lipid IVA(6-) [cytosol] → ADP(3-) [cytosol] + hydron [cytosol] + (KDO)2-lipid IVA(6-) [periplasm] + phosphate [cytosol]. KDO(2)-lipid IV A transport via ABC system (periplasm), encoded by JBPOLEAL_03664.
- beta-D-fructofuranose 6-phosphate(2-) [periplasm] + 2 phosphate [cytosol] → beta-D-fructofuranose 6-phosphate(2-) [cytosol] + 2 phosphate [periplasm]. Fructose-6-phosphate transport via phosphate antiport (periplasm), encoded by JBPOLEAL_00077.
- propanal [cytosol] ⇌ propanal [periplasm]. propanal transport via channel (periplasm), no gene assigned.
- alpha-D-glucosamine 6-phosphate(1-) [periplasm] + 2 phosphate [cytosol] → alpha-D-glucosamine 6-phosphate(1-) [cytosol] + 2 phosphate [periplasm]. D-Glucosamine 6-phosphate transport via phosphate antiport (periplasm), encoded by JBPOLEAL_00077.